SRR9274743.asm1 (Gibbons-Lab/2021_microbiome_course_data): Nicotinate and nicotinamide metabolism
Organism: an organism or community that the file does not name
3 reactions and 2 genes.
The model file names no subsystems; reactions are grouped by the subsystem or pathway that their identifiers have in BiGG, VMH, KEGG or MetaCyc, so a group may be only a fragment of its pathway.

1. L-aspartate oxidase, EC 1.4.1.21
   L-Aspartate + NAD+ → 2 H+ + Iminoaspartate + NADH  (cytosol)
   Genes: k141_1357_35 or k141_2132_15

2. L-aspartate oxidase, EC 1.4.1.21
   L-Aspartate + NADP+ → 2 H+ + Iminoaspartate + NADPH  (cytosol)
   Genes: k141_1357_35 or k141_2132_15

3. NAPRTase (rev), EC 2.4.2.11
   H+ + Nicotinate + 5-Phospho-alpha-D-ribose 1-diphosphate ⇌ Nicotinate D-ribonucleotide + Diphosphate  (cytosol)

Genes: k141_1357_35, k141_2132_15